Cardiolipin Biosynthesis CL(i-15:0/i-17:0/i-18:0/a-21:0) (PW478137)

Organism: Homo sapiens
Category: Metabolic

Description:
Cardiolipin (CL) is an important component of the inner mitochondrial membrane where it constitutes about 20% of the total lipid composition. It is essential for the optimal function of numerous enzymes that are involved in mitochondrial energy metabolism (Wikipedia). Cardiolipin biosynthesis occurs mainly in the mitochondria, but there also exists an alternative synthesis route for CDP-diacylglycerol that takes place in the endoplasmic reticulum. This second route may supplement this pathway. All membrane-localized enzymes are coloured dark green in the image. First, dihydroxyacetone phosphate (or glycerone phosphate) from glycolysis is used by the cytosolic enzyme glycerol-3-phosphate dehydrogenase [NAD(+)] to synthesize sn-glycerol 3-phosphate. Second, the mitochondrial outer membrane enzyme glycerol-3-phosphate acyltransferase esterifies an acyl-group to the sn-1 position of sn-glycerol 3-phosphate to form 1-acyl-sn-glycerol 3-phosphate (lysophosphatidic acid or LPA). Third, the enzyme 1-acyl-sn-glycerol-3-phosphate acyltransferase converts LPA into phosphatidic acid (PA or 1,2-diacyl-sn-glycerol 3-phosphate) by esterifying an acyl-group to the sn-2 position of the glycerol backbone. PA is then transferred to the inner mitochondrial membrane to continue cardiolipin synthesis. Fourth, magnesium-dependent phosphatidate cytidylyltransferase catalyzes the conversion of PA into CDP-diacylglycerol. Fifth, CDP-diacylglycerol--glycerol-3-phosphate 3-phosphatidyltransferase synthesizes phosphatidylglycerophosphate (PGP). Sixth, phosphatidylglycerophosphatase and protein-tyrosine phosphatase dephosphorylates PGP to form phosphatidylglycerol (PG). Last, cardiolipin synthase catalyzes the synthesis of cardiolipin by transferring a phosphatidyl group from a second CDP-diacylglycerol to PG. It requires a divalent metal cation cofactor.

Reactions among these elements:
1. Dihydroxyacetone phosphate + NADH => Glycerol 3-phosphate + NAD; catalysed by Glycerol-3-phosphate dehydrogenase [NAD(+)], cytoplasmic (GPD1)
2. Isopentadecanoyl-CoA + Glycerol 3-phosphate => Coenzyme A + LysoPA(i-15:0/0:0); catalysed by Glycerol-3-phosphate acyltransferase

Proteins:
Glycerol-3-phosphate dehydrogenase [NAD(+)], cytoplasmic (GPD1, P21695); 1-Acyl-sn-glycerol-3-phosphate acyltransferase epsilon (AGPAT5, Q9NUQ2); Phosphatidate cytidylyltransferase 2 (CDS2, O95674); CDP-diacylglycerol--glycerol-3-phosphate 3-phosphatidyltransferase, mitochondrial (PGS1, Q32NB8); Phosphatidylglycerophosphatase and protein-tyrosine phosphatase 1 (PTPMT1, Q8WUK0); Cardiolipin synthase (CRLS1, Q9UJA2); Glycerol-3-phosphate acyltransferase

Genes in the diagram:
GPAM

Metabolites:
CDP-DG(i-15:0/i-17:0); CDP-DG(i-18:0/a-21:0); Coenzyme A; Cytidine monophosphate; Cytidine triphosphate; Dihydroxyacetone phosphate; Glycerol 3-phosphate; Hydrogen Ion; Isoheptadecanoyl-CoA; Isopentadecanoyl-CoA; LysoPA(i-15:0/0:0); NAD; NADH; PA(i-15:0/i-17:0); PG(16:0/16:0); Phosphate; Pyrophosphate; Water

References:
PMID 16678169, PMID 21173190, PMID 22409430, PMID 16460752